One subsystem of Ochrobactrum_A_rhizosphaerae_MAG_02_testmultiplegenomes (TheMEMOLab/SalmonMicrobialGenomeAtlas_SMGA), a genome-scale metabolic model of an organism or community that the file does not name: 16 reactions and 30 genes.
The model file names no subsystems; reactions are grouped by the subsystem or pathway that their identifiers have in BiGG, VMH, KEGG or MetaCyc, so a group may be only a fragment of its pathway.

1. L Asparagine amidohydrolase, EC 3.5.1.1, 3.5.1.38
   H2O + L-Asparagine => Ammonium + L-Aspartate  (cytosol)
   Genes: Ochrobactrum_A_rhizosphaerae_MAG_02__testmultiplegenomes.RAST.CDS.3158

2. L Aspartate 2 oxoglutarate aminotransferase, EC 2.6.1.1
   2-Oxoglutarate + L-Aspartate <=> L-Glutamate + Oxaloacetate  (cytosol)
   Genes: (Ochrobactrum_A_rhizosphaerae_MAG_02__testmultiplegenomes.RAST.CDS.2567 or Ochrobactrum_A_rhizosphaerae_MAG_02__testmultiplegenomes.RAST.CDS.974) or (Ochrobactrum_A_rhizosphaerae_MAG_02__testmultiplegenomes.RAST.CDS.3207 or Ochrobactrum_A_rhizosphaerae_MAG_02__testmultiplegenomes.RAST.CDS.1123 or Ochrobactrum_A_rhizosphaerae_MAG_02__testmultiplegenomes.RAST.CDS.1144 or Ochrobactrum_A_rhizosphaerae_MAG_02__testmultiplegenomes.RAST.CDS.551 or Ochrobactrum_A_rhizosphaerae_MAG_02__testmultiplegenomes.RAST.CDS.2791 or Ochrobactrum_A_rhizosphaerae_MAG_02__testmultiplegenomes.RAST.CDS.49 or Ochrobactrum_A_rhizosphaerae_MAG_02__testmultiplegenomes.RAST.CDS.282)

3. L glutamate NAD plus oxidoreductase deaminating, EC 1.4.1.2, 1.4.1.3, 1.4.1.4
   H2O + NAD+ + L-Glutamate <=> H+ + Ammonium + NADH + 2-Oxoglutarate  (cytosol)
   Genes: Ochrobactrum_A_rhizosphaerae_MAG_02__testmultiplegenomes.RAST.CDS.2464

4. L Glutamate NADP plus oxidoreductase transaminating, EC 1.4.1.13
   H+ + NADPH + 2-Oxoglutarate + L-Glutamine => NADP+ + 2 L-Glutamate  (cytosol)
   Genes: Ochrobactrum_A_rhizosphaerae_MAG_02__testmultiplegenomes.RAST.CDS.1869 and Ochrobactrum_A_rhizosphaerae_MAG_02__testmultiplegenomes.RAST.CDS.1870

5. L Glutamate NADP plus oxidoreductase deaminating, EC 1.4.1.3, 1.4.1.4
   H2O + NADP+ + L-Glutamate <=> H+ + Ammonium + NADPH + 2-Oxoglutarate  (cytosol)
   Genes: Ochrobactrum_A_rhizosphaerae_MAG_02__testmultiplegenomes.RAST.CDS.1869 or Ochrobactrum_A_rhizosphaerae_MAG_02__testmultiplegenomes.RAST.CDS.1870 or Ochrobactrum_A_rhizosphaerae_MAG_02__testmultiplegenomes.RAST.CDS.1644

6. 4 aminobutanoate 2 oxoglutarate aminotransferase, EC 2.6.1.19
   2-Oxoglutarate + 4-Aminobutanoate <=> L-Glutamate + Succinic semialdehyde  (cytosol)
   Genes: Ochrobactrum_A_rhizosphaerae_MAG_02__testmultiplegenomes.RAST.CDS.2158

7. L Glutamate ammonia ligase ADP forming, EC 6.3.1.2
   ATP + Ammonium + L-Glutamate => H+ + ADP + Phosphate + L-Glutamine  (cytosol)
   Genes: Ochrobactrum_A_rhizosphaerae_MAG_02__testmultiplegenomes.RAST.CDS.1269 or (Ochrobactrum_A_rhizosphaerae_MAG_02__testmultiplegenomes.RAST.CDS.3283 or Ochrobactrum_A_rhizosphaerae_MAG_02__testmultiplegenomes.RAST.CDS.2652)

8. L Glutamine amidohydrolase, EC 3.5.1.2, 3.5.1.38, 6.3.5.4
   H2O + L-Glutamine => Ammonium + L-Glutamate  (cytosol)
   Genes: Ochrobactrum_A_rhizosphaerae_MAG_02__testmultiplegenomes.RAST.CDS.3213 or Ochrobactrum_A_rhizosphaerae_MAG_02__testmultiplegenomes.RAST.CDS.2235 or Ochrobactrum_A_rhizosphaerae_MAG_02__testmultiplegenomes.RAST.CDS.3218

9. S 1 pyrroline 5 carboxylate NADP plus oxidoreductase, EC 1.5.1.12
   2 H2O + NADP+ + 1-Pyrroline-5-carboxylate <=> H+ + NADPH + L-Glutamate  (cytosol)
   Genes: Ochrobactrum_A_rhizosphaerae_MAG_02__testmultiplegenomes.RAST.CDS.195

10. L glutamine D fructose 6 phosphate isomerase deaminating, EC 2.6.1.16
   L-Glutamine + D-Fructose 6-phosphate <=> L-Glutamate + D-Glucosamine 6-phosphate  (cytosol)
   Genes: Ochrobactrum_A_rhizosphaerae_MAG_02__testmultiplegenomes.RAST.CDS.242

11. Succinate semialdehyde NADP plus oxidoreductase, EC 1.2.1.16, 1.2.1.79
   H2O + NADP+ + Succinic semialdehyde => 2 H+ + NADPH + Succinate  (cytosol)
   Genes: Ochrobactrum_A_rhizosphaerae_MAG_02__testmultiplegenomes.RAST.CDS.1267 or Ochrobactrum_A_rhizosphaerae_MAG_02__testmultiplegenomes.RAST.CDS.496

12. L Aspartic acid oxygen oxidoreductase deaminating, EC 1.4.3.16, 1.4.3.2
   H2O + O2 + L-Aspartate => Hydrogen peroxide + Ammonium + Oxaloacetate  (cytosol)
   Genes: Ochrobactrum_A_rhizosphaerae_MAG_02__testmultiplegenomes.RAST.CDS.224

13. L Aspartate ammonia lyase, EC 3.5.1.38, 4.3.1.1
   L-Aspartate <=> Ammonium + Fumarate  (cytosol)
   Genes: Ochrobactrum_A_rhizosphaerae_MAG_02__testmultiplegenomes.RAST.CDS.3156

14. 2 Nomega L argininosuccinate arginine lyase fumarate forming, EC 4.3.2.1
   N(omega)-(L-Arginino)succinate <=> Fumarate + L-Arginine  (cytosol)
   Genes: Ochrobactrum_A_rhizosphaerae_MAG_02__testmultiplegenomes.RAST.CDS.401

15. aspartate racemase, EC 5.1.1.13
   L-Aspartate <=> D-Aspartate  (cytosol)
   Genes: Ochrobactrum_A_rhizosphaerae_MAG_02__testmultiplegenomes.RAST.CDS.588

16. L Citrulline L aspartate ligase AMP forming, EC 6.3.4.5
   ATP + L-Aspartate + L-Citrulline => 2 H+ + Diphosphate + AMP + N(omega)-(L-Arginino)succinate  (cytosol)
   Genes: Ochrobactrum_A_rhizosphaerae_MAG_02__testmultiplegenomes.RAST.CDS.2987

Subsystem: Alanine, aspartate and glutamate metabolism